Metabolic pathways - Owenweeksia hongkongensis (part 3 of 6)
KEGG pathway oho01100
Organism: Owenweeksia hongkongensis (Prokaryotes > Bacteria > Bacteroidota > Owenweeksia)
Projected from a reference pathway through KEGG orthologs, so not all of it need apply to this organism.

[GDP-Man biosynthesis, Fru-6P => GDP-Man (module M01000, complete in this genome)]
Step 2: D-Mannose 6-phosphate <=> D-Mannose 1-phosphate (R01818, EC 5.4.2.8). Catalysed by phosphomannomutase: Oweho_1207.
Step 3: D-Mannose 1-phosphate <=> GDP-mannose. GTP + D-Mannose 1-phosphate <=> Diphosphate + GDP-mannose (R00885, EC 2.7.7.13). Catalysed by mannose-1-phosphate guanylyltransferase: Oweho_3547.

[KDO2-lipid A biosynthesis, Raetz pathway, LpxL-LpxM type (module M00060, partly present)]
Step 1: UDP-N-acetyl-alpha-D-glucosamine <=> UDP-3-O-(3-hydroxytetradecanoyl)-N-acetylglucosamine. (3R)-3-Hydroxytetradecanoyl-[acyl-carrier protein] + UDP-N-acetyl-alpha-D-glucosamine <=> Acyl-carrier protein + UDP-3-O-(3-hydroxytetradecanoyl)-N-acetylglucosamine (R04567, EC 2.3.1.129). Catalysed by UDP-N-acetylglucosamine acyltransferase: Oweho_1838.
Step 2: UDP-3-O-(3-hydroxytetradecanoyl)-N-acetylglucosamine <=> UDP-3-O-(3-hydroxytetradecanoyl)-D-glucosamine. UDP-3-O-(3-hydroxytetradecanoyl)-N-acetylglucosamine + H2O <=> UDP-3-O-(3-hydroxytetradecanoyl)-D-glucosamine + Acetate (R04587, EC 3.5.1.108). Catalysed by UDP-3-O-[3-hydroxymyristoyl] N-acetylglucosamine deacetylase / 3-hydroxyacyl-[acyl-carrier-protein] dehydratase: Oweho_1837.
Step 3: UDP-3-O-(3-hydroxytetradecanoyl)-D-glucosamine <=> UDP-2,3-bis(3-hydroxytetradecanoyl)glucosamine. UDP-3-O-(3-hydroxytetradecanoyl)-D-glucosamine + (3R)-3-Hydroxytetradecanoyl-[acyl-carrier protein] <=> UDP-2,3-bis(3-hydroxytetradecanoyl)glucosamine + Acyl-carrier protein (R04550, EC 2.3.1.191). Catalysed by UDP-3-O-[3-hydroxymyristoyl] glucosamine N-acyltransferase: Oweho_1836, Oweho_1841.
Step 4: UDP-2,3-bis(3-hydroxytetradecanoyl)glucosamine <=> Lipid X. UDP-2,3-bis(3-hydroxytetradecanoyl)glucosamine + H2O <=> UMP + Lipid X (R04549, EC 3.6.1.54). Catalysed by UDP-2,3-diacylglucosamine hydrolase: Oweho_2422.
Step 5: UDP-2,3-bis(3-hydroxytetradecanoyl)glucosamine + Lipid X <=> Lipid A disaccharide. UDP-2,3-bis(3-hydroxytetradecanoyl)glucosamine + Lipid X <=> UDP + Lipid A disaccharide (R04606, EC 2.4.1.182). Catalysed by lipid-A-disaccharide synthase: Oweho_1457.
Step 6: Lipid A disaccharide <=> 2,3,2'3'-Tetrakis(3-hydroxytetradecanoyl)-D-glucosaminyl-1,6-beta-D-glucosamine 1,4'-bisphosphate. ATP + Lipid A disaccharide <=> ADP + 2,3,2'3'-Tetrakis(3-hydroxytetradecanoyl)-D-glucosaminyl-1,6-beta-D-glucosamine 1,4'-bisphosphate (R04657, EC 2.7.1.130). Catalysed by tetraacyldisaccharide 4'-kinase: Oweho_3510.
Step 7: 2,3,2'3'-Tetrakis(3-hydroxytetradecanoyl)-D-glucosaminyl-1,6-beta-D-glucosamine 1,4'-bisphosphate <=> 3-Deoxy-D-manno-octulosonyl-lipid IV(A). 2,3,2'3'-Tetrakis(3-hydroxytetradecanoyl)-D-glucosaminyl-1,6-beta-D-glucosamine 1,4'-bisphosphate + CMP-3-deoxy-D-manno-octulosonate <=> 3-Deoxy-D-manno-octulosonyl-lipid IV(A) + CMP (R04658, EC 2.4.99.12). Catalysed by 3-deoxy-D-manno-octulosonic-acid transferase: Oweho_1673.
Step 8: 3-Deoxy-D-manno-octulosonyl-lipid IV(A) <=> KDO2-lipid IVA. 3-Deoxy-D-manno-octulosonyl-lipid IV(A) + CMP-3-deoxy-D-manno-octulosonate <=> KDO2-lipid IVA + CMP (R05074, EC 2.4.99.13). Catalysed by 3-deoxy-D-manno-octulosonic-acid transferase: Oweho_1673.
Step 9: KDO2-lipid IVA <=> Lauroyl-KDO2-lipid IV(A). Dodecanoyl-[acyl-carrier protein] + KDO2-lipid IVA <=> Lauroyl-KDO2-lipid IV(A) + Acyl-carrier protein (R05146, EC 2.3.1.241). Catalysed by Kdo2-lipid IVA lauroyltransferase/acyltransferase: Oweho_1093.
Step 10: Lauroyl-KDO2-lipid IV(A) <=> KDO2-lipid A. Reaction R05075. No gene is listed for this step.

[Glycolysis (Embden-Meyerhof pathway), glucose => pyruvate (module M00001, partly present)]
Step 1: alpha-D-Glucose <=> alpha-D-Glucose 6-phosphate. Reaction R01786 or R02189 or R09085. No gene is listed for this step.
Step 2: alpha-D-Glucose 6-phosphate <=> D-Fructose 6-phosphate (R13199, EC 5.3.1.9). Catalysed by glucose-6-phosphate isomerase: Oweho_2758; glucose/mannose-6-phosphate isomerase: Oweho_2560.
Step 3: D-Fructose 6-phosphate <=> D-Fructose 1,6-bisphosphate. ATP + D-Fructose 6-phosphate <=> ADP + D-Fructose 1,6-bisphosphate (R00756, EC 2.7.1.11). Catalysed by 6-phosphofructokinase 1: Oweho_1329.
Step 4: D-Fructose 1,6-bisphosphate <=> Glycerone phosphate + D-Glyceraldehyde 3-phosphate. Reaction R01068 (Oweho_1514), as in step 7 of module M00003.
Step 5: Glycerone phosphate <=> D-Glyceraldehyde 3-phosphate. Reaction R01015 (Oweho_3349), as in step 6 of module M00003.
Step 6: D-Glyceraldehyde 3-phosphate <=> 3-Phospho-D-glyceroyl phosphate. Reaction R01061 (Oweho_1015, Oweho_1330, Oweho_3507), as in step 5 of module M00003.
Step 7: 3-Phospho-D-glyceroyl phosphate <=> 3-Phospho-D-glycerate. Reaction R01512 (Oweho_2346), as in step 4 of module M00003.
Step 8: 3-Phospho-D-glycerate <=> 2-Phospho-D-glycerate. Reaction R01518 (Oweho_3123), as in step 3 of module M00003.
Step 9: 2-Phospho-D-glycerate <=> Phosphoenolpyruvate. Reaction R00658 (Oweho_3088), as in step 2 of module M00003.
Step 10: Phosphoenolpyruvate <=> Pyruvate. ATP + Pyruvate <=> ADP + Phosphoenolpyruvate (R00200, EC 2.7.1.40). Catalysed by pyruvate kinase: Oweho_2354.

[Lysine biosynthesis, succinyl-DAP pathway, aspartate => lysine (module M00016, partly present)]
Step 1: L-Aspartate <=> 4-Phospho-L-aspartate. ATP + L-Aspartate <=> ADP + 4-Phospho-L-aspartate (R00480, EC 2.7.2.4). Catalysed by aspartate kinase: Oweho_1658.
Step 2: 4-Phospho-L-aspartate <=> L-Aspartate 4-semialdehyde. L-Aspartate 4-semialdehyde + Orthophosphate + NADP+ <=> 4-Phospho-L-aspartate + NADPH + H+ (R02291, EC 1.2.1.11). Catalysed by aspartate-semialdehyde dehydrogenase: Oweho_2433.
Step 3: L-Aspartate 4-semialdehyde <=> (2S,4S)-4-Hydroxy-2,3,4,5-tetrahydrodipicolinate. L-Aspartate 4-semialdehyde + Pyruvate <=> (2S,4S)-4-Hydroxy-2,3,4,5-tetrahydrodipicolinate + H2O (R10147, EC 4.3.3.7). Catalysed by 4-hydroxy-tetrahydrodipicolinate synthase: Oweho_0747.
Step 4: (2S,4S)-4-Hydroxy-2,3,4,5-tetrahydrodipicolinate <=> 2,3,4,5-Tetrahydrodipicolinate. 2,3,4,5-Tetrahydrodipicolinate + NAD+ + H2O <=> (2S,4S)-4-Hydroxy-2,3,4,5-tetrahydrodipicolinate + NADH + H+ (R04198, EC 1.17.1.8). Catalysed by 4-hydroxy-tetrahydrodipicolinate reductase: Oweho_0369. Alternatively: 2,3,4,5-Tetrahydrodipicolinate + NADP+ + H2O <=> (2S,4S)-4-Hydroxy-2,3,4,5-tetrahydrodipicolinate + NADPH + H+ (R04199, EC 1.17.1.8). Catalysed by 4-hydroxy-tetrahydrodipicolinate reductase: Oweho_0369.
Step 5: 2,3,4,5-Tetrahydrodipicolinate <=> N-Succinyl-2-L-amino-6-oxoheptanedioate. Succinyl-CoA + 2,3,4,5-Tetrahydrodipicolinate + H2O <=> CoA + N-Succinyl-2-L-amino-6-oxoheptanedioate (R04365, EC 2.3.1.117). Catalysed by 2,3,4,5-tetrahydropyridine-2,6-dicarboxylate N-succinyltransferase: Oweho_1202.
Step 6: N-Succinyl-2-L-amino-6-oxoheptanedioate <=> N-Succinyl-LL-2,6-diaminoheptanedioate. N-Succinyl-LL-2,6-diaminoheptanedioate + 2-Oxoglutarate <=> N-Succinyl-2-L-amino-6-oxoheptanedioate + L-Glutamate (R04475, EC 2.6.1.17). Catalysed by acetylornithine/N-succinyldiaminopimelate aminotransferase: Oweho_3501.
Step 7: N-Succinyl-LL-2,6-diaminoheptanedioate <=> LL-2,6-Diaminoheptanedioate. Reaction R02734. No gene is listed for this step.
Step 8: LL-2,6-Diaminoheptanedioate <=> meso-2,6-Diaminoheptanedioate (R02735, EC 5.1.1.7). Catalysed by diaminopimelate epimerase: Oweho_1013.
Step 9: meso-2,6-Diaminoheptanedioate <=> L-Lysine. meso-2,6-Diaminoheptanedioate <=> L-Lysine + CO2 (R00451, EC 4.1.1.20). Catalysed by diaminopimelate decarboxylase: Oweho_1666.

[Riboflavin biosynthesis, plants and bacteria, GTP => riboflavin/FMN/FAD (module M00125, partly present)]
Step 1: GTP <=> 2,5-Diamino-6-(5-phospho-D-ribosylamino)pyrimidin-4(3H)-one. GTP + 4 H2O <=> Formate + 2,5-Diamino-6-(5-phospho-D-ribosylamino)pyrimidin-4(3H)-one + 2 Orthophosphate (R00425, EC 3.5.4.25). Catalysed by 3,4-dihydroxy 2-butanone 4-phosphate synthase / GTP cyclohydrolase II: Oweho_0719.
Step 2: 2,5-Diamino-6-(5-phospho-D-ribosylamino)pyrimidin-4(3H)-one <=> 5-Amino-6-(5'-phosphoribosylamino)uracil. 2,5-Diamino-6-(5-phospho-D-ribosylamino)pyrimidin-4(3H)-one + H2O <=> 5-Amino-6-(5'-phosphoribosylamino)uracil + Ammonia (R03459, EC 3.5.4.26). Catalysed by diaminohydroxyphosphoribosylaminopyrimidine deaminase / 5-amino-6-(5-phosphoribosylamino)uracil reductase: Oweho_0936.
Step 3: 5-Amino-6-(5'-phosphoribosylamino)uracil <=> 5-Amino-6-(5'-phospho-D-ribitylamino)uracil. 5-Amino-6-(5'-phospho-D-ribitylamino)uracil + NADP+ <=> 5-Amino-6-(5'-phosphoribosylamino)uracil + NADPH + H+ (R03458, EC 1.1.1.193). Catalysed by diaminohydroxyphosphoribosylaminopyrimidine deaminase / 5-amino-6-(5-phosphoribosylamino)uracil reductase: Oweho_0936.
Step 4: 5-Amino-6-(5'-phospho-D-ribitylamino)uracil <=> 5-Amino-6-(1-D-ribitylamino)uracil. Reaction R07280. No gene is listed for this step.
Step 5: New starting compound: D-Ribulose 5-phosphate <=> L-3,4-Dihydroxybutan-2-one 4-phosphate. D-Ribulose 5-phosphate <=> L-3,4-Dihydroxybutan-2-one 4-phosphate + Formate (R07281, EC 4.1.99.12). Catalysed by 3,4-dihydroxy 2-butanone 4-phosphate synthase / GTP cyclohydrolase II: Oweho_0719.
Step 6: 5-Amino-6-(1-D-ribitylamino)uracil + L-3,4-Dihydroxybutan-2-one 4-phosphate <=> 6,7-Dimethyl-8-(D-ribityl)lumazine. 5-Amino-6-(1-D-ribitylamino)uracil + L-3,4-Dihydroxybutan-2-one 4-phosphate <=> 6,7-Dimethyl-8-(D-ribityl)lumazine + 2 H2O + Orthophosphate (R04457, EC 2.5.1.78). Catalysed by 6,7-dimethyl-8-ribityllumazine synthase: Oweho_1061.
Step 7: 6,7-Dimethyl-8-(D-ribityl)lumazine <=> Riboflavin. 2 6,7-Dimethyl-8-(D-ribityl)lumazine <=> Riboflavin + 5-Amino-6-(1-D-ribitylamino)uracil (R00066, EC 2.5.1.9). Catalysed by riboflavin synthase: Oweho_2198.
Step 8: Riboflavin <=> FMN. ATP + Riboflavin <=> ADP + FMN (R00549, EC 2.7.1.26). Catalysed by riboflavin kinase / FMN adenylyltransferase: Oweho_2861.
Step 9: FMN <=> FAD. ATP + FMN <=> Diphosphate + FAD (R00161, EC 2.7.7.2). Catalysed by riboflavin kinase / FMN adenylyltransferase: Oweho_2861.

[Pimeloyl-ACP biosynthesis, BioC-BioH pathway, malonyl-ACP => pimeloyl-ACP (module M00572, partly present)]
Step 1: Malonyl-[acyl-carrier protein] <=> Malonyl-[acp] methyl ester. Reaction R09543. No gene is listed for this step.
Step 2: Malonyl-[acp] methyl ester <=> 3-Ketoglutaryl-[acp] methyl ester. Malonyl-[acp] methyl ester + Malonyl-[acyl-carrier protein] <=> 3-Ketoglutaryl-[acp] methyl ester + CO2 + Acyl-carrier protein (R10115, EC 2.3.1.179, 2.3.1.41). Catalysed by 3-oxoacyl-[acyl-carrier-protein] synthase I: Oweho_1214, Oweho_1219; 3-oxoacyl-[acyl-carrier-protein] synthase II: Oweho_0669, Oweho_0883, Oweho_2357.
Step 3: 3-Ketoglutaryl-[acp] methyl ester <=> 3-Hydroxyglutaryl-[acp] methyl ester. 3-Ketoglutaryl-[acp] methyl ester + NADPH + H+ <=> 3-Hydroxyglutaryl-[acp] methyl ester + NADP+ (R10116, EC 1.1.1.100). Catalysed by 3-oxoacyl-[acyl-carrier protein] reductase: Oweho_0697, Oweho_1213, Oweho_1368, Oweho_2501, Oweho_2602.
Step 4: 3-Hydroxyglutaryl-[acp] methyl ester <=> Enoylglutaryl-[acp] methyl ester. 3-Hydroxyglutaryl-[acp] methyl ester <=> Enoylglutaryl-[acp] methyl ester + H2O (R10117, EC 4.2.1.59). Catalysed by 3-hydroxyacyl-[acyl-carrier-protein] dehydratase: Oweho_0670, Oweho_1227.
Step 5: Enoylglutaryl-[acp] methyl ester <=> Glutaryl-[acp] methyl ester. Enoylglutaryl-[acp] methyl ester + NADPH + H+ <=> Glutaryl-[acp] methyl ester + NADP+ (R10118, EC 1.3.1.10). Catalysed by enoyl-[acyl-carrier protein] reductase I: Oweho_0824.
Step 6: Glutaryl-[acp] methyl ester <=> 3-Ketopimeloyl-[acp] methyl ester. Glutaryl-[acp] methyl ester + Malonyl-[acyl-carrier protein] <=> 3-Ketopimeloyl-[acp] methyl ester + CO2 + Acyl-carrier protein (R10119, EC 2.3.1.179, 2.3.1.41). Catalysed by 3-oxoacyl-[acyl-carrier-protein] synthase I: Oweho_1214, Oweho_1219; 3-oxoacyl-[acyl-carrier-protein] synthase II: Oweho_0669, Oweho_0883, Oweho_2357.
Step 7: 3-Ketopimeloyl-[acp] methyl ester <=> 3-Hydroxypimeloyl-[acp] methyl ester. 3-Ketopimeloyl-[acp] methyl ester + NADPH + H+ <=> 3-Hydroxypimeloyl-[acp] methyl ester + NADP+ (R10120, EC 1.1.1.100). Catalysed by 3-oxoacyl-[acyl-carrier protein] reductase: Oweho_0697, Oweho_1213, Oweho_1368, Oweho_2501, Oweho_2602.
Step 8: 3-Hydroxypimeloyl-[acp] methyl ester <=> Enoylpimeloyl-[acp] methyl ester. 3-Hydroxypimeloyl-[acp] methyl ester <=> Enoylpimeloyl-[acp] methyl ester + H2O (R10121, EC 4.2.1.59). Catalysed by 3-hydroxyacyl-[acyl-carrier-protein] dehydratase: Oweho_0670, Oweho_1227.
Step 9: Enoylpimeloyl-[acp] methyl ester <=> Pimeloyl-[acyl-carrier protein] methyl ester. Enoylpimeloyl-[acp] methyl ester + NADPH + H+ <=> Pimeloyl-[acyl-carrier protein] methyl ester + NADP+ (R10122, EC 1.3.1.10). Catalysed by enoyl-[acyl-carrier protein] reductase I: Oweho_0824.
Step 10: Pimeloyl-[acyl-carrier protein] methyl ester <=> Pimeloyl-[acyl-carrier protein]. Reaction R09725. No gene is listed for this step.

[Phenylacetate degradation, phenylaxetate => acetyl-CoA/succinyl-CoA (module M00878, partly present)]
Step 1: Phenylacetic acid <=> Phenylacetyl-CoA. ATP + Phenylacetic acid + CoA <=> AMP + Diphosphate + Phenylacetyl-CoA (R02539, EC 6.2.1.30). Catalysed by phenylacetate-CoA ligase: Oweho_1231.
Step 2: Phenylacetyl-CoA <=> 2-(1,2-Epoxy-1,2-dihydrophenyl)acetyl-CoA. Phenylacetyl-CoA + Oxygen + NADPH + H+ <=> 2-(1,2-Epoxy-1,2-dihydrophenyl)acetyl-CoA + H2O + NADP+ (R09838, EC 1.14.13.149). Catalysed by ring-1,2-phenylacetyl-CoA epoxidase subunit PaaA: Oweho_2267; ring-1,2-phenylacetyl-CoA epoxidase subunit PaaB: Oweho_2264; ring-1,2-phenylacetyl-CoA epoxidase subunit PaaC: Oweho_2263; ring-1,2-phenylacetyl-CoA epoxidase subunit PaaD: Oweho_2261; ring-1,2-phenylacetyl-CoA epoxidase subunit PaaE: Oweho_2268.
Step 3: 2-(1,2-Epoxy-1,2-dihydrophenyl)acetyl-CoA <=> 2-Oxepin-2(3H)-ylideneacetyl-CoA (R09837, EC 5.3.3.18). Catalysed by 2-(1,2-epoxy-1,2-dihydrophenyl)acetyl-CoA isomerase: Oweho_2259.
Step 4: 2-Oxepin-2(3H)-ylideneacetyl-CoA <=> 3-Oxo-5,6-dehydrosuberyl-CoA semialdehyde. 2-Oxepin-2(3H)-ylideneacetyl-CoA + H2O <=> 3-Oxo-5,6-dehydrosuberyl-CoA semialdehyde (R09836, EC 3.3.2.12). Catalysed by oxepin-CoA hydrolase / 3-oxo-5,6-dehydrosuberyl-CoA semialdehyde dehydrogenase: Oweho_2236.
Step 5: 3-Oxo-5,6-dehydrosuberyl-CoA semialdehyde <=> 3-Oxo-5,6-dehydrosuberyl-CoA. 3-Oxo-5,6-dehydrosuberyl-CoA semialdehyde + NADP+ + H2O <=> 3-Oxo-5,6-dehydrosuberyl-CoA + NADPH + H+ (R09820, EC 1.2.1.91). Catalysed by oxepin-CoA hydrolase / 3-oxo-5,6-dehydrosuberyl-CoA semialdehyde dehydrogenase: Oweho_2236.
Step 6: 3-Oxo-5,6-dehydrosuberyl-CoA <=> 5-Carboxy-2-pentenoyl-CoA. 3-Oxo-5,6-dehydrosuberyl-CoA + CoA <=> 5-Carboxy-2-pentenoyl-CoA + Acetyl-CoA (R09839, EC 2.3.1.223). Catalysed by 2-(1,2-epoxy-1,2-dihydrophenyl)acetyl-CoA isomerase: Oweho_2259.
Step 7: 5-Carboxy-2-pentenoyl-CoA <=> (3S)-3-Hydroxyadipyl-CoA. Reaction R06942. No gene is listed for this step.
Step 8: (3S)-3-Hydroxyadipyl-CoA <=> 3-Oxoadipyl-CoA. (3S)-3-Hydroxyadipyl-CoA + NAD+ <=> 3-Oxoadipyl-CoA + NADH + H+ (R06941, EC 1.1.1.157). Catalysed by 3-hydroxybutyryl-CoA dehydrogenase: Oweho_0631, Oweho_2257.
Step 9: 3-Oxoadipyl-CoA <=> Succinyl-CoA. Succinyl-CoA + Acetyl-CoA <=> CoA + 3-Oxoadipyl-CoA (R00829, EC 2.3.1.16). Catalysed by acetyl-CoA acyltransferase: Oweho_1622.

[Menaquinone biosynthesis, chorismate (+ polyprenyl-PP) => menaquinol (module M00116, partly present)]
Step 1: Chorismate <=> Isochorismate (R01717, EC 5.4.4.2). Catalysed by isochorismate synthase: Oweho_0306.
Step 2: Isochorismate <=> 2-Succinyl-5-enolpyruvyl-6-hydroxy-3-cyclohexene-1-carboxylate. Isochorismate + 2-Oxoglutarate <=> 2-Succinyl-5-enolpyruvyl-6-hydroxy-3-cyclohexene-1-carboxylate + CO2 (R08165, EC 2.2.1.9). Catalysed by 2-succinyl-5-enolpyruvyl-6-hydroxy-3-cyclohexene-1-carboxylate synthase: Oweho_0308.
Step 3: 2-Succinyl-5-enolpyruvyl-6-hydroxy-3-cyclohexene-1-carboxylate <=> (1R,6R)-6-Hydroxy-2-succinylcyclohexa-2,4-diene-1-carboxylate. Reaction R08166. No gene is listed for this step.
Step 4: (1R,6R)-6-Hydroxy-2-succinylcyclohexa-2,4-diene-1-carboxylate <=> 2-Succinylbenzoate. Reaction R04031. No gene is listed for this step.
Step 5: 2-Succinylbenzoate <=> 2-Succinylbenzoyl-CoA. ATP + 2-Succinylbenzoate + CoA <=> AMP + Diphosphate + 2-Succinylbenzoyl-CoA (R04030, EC 6.2.1.26). Catalysed by o-succinylbenzoate---CoA ligase: Oweho_0334.
Step 6: 2-Succinylbenzoyl-CoA <=> 1,4-Dihydroxy-2-naphthoyl-CoA. 2-Succinylbenzoyl-CoA <=> 1,4-Dihydroxy-2-naphthoyl-CoA + H2O (R07263, EC 4.1.3.36). Catalysed by naphthoate synthase: Oweho_2116.
Step 7: 1,4-Dihydroxy-2-naphthoyl-CoA <=> 1,4-Dihydroxy-2-naphthoate. 1,4-Dihydroxy-2-naphthoyl-CoA + H2O <=> 1,4-Dihydroxy-2-naphthoate + CoA (R07262, EC 3.1.2.28). Catalysed by 1,4-dihydroxy-2-naphthoyl-CoA hydrolase: Oweho_0305.
Step 8: 1,4-Dihydroxy-2-naphthoate + all-trans-Polyprenyl diphosphate <=> Demethylmenaquinol. all-trans-Polyprenyl diphosphate + 1,4-Dihydroxy-2-naphthoate <=> Demethylmenaquinol + Diphosphate + CO2 (R10757, EC 2.5.1.74). Catalysed by 1,4-dihydroxy-2-naphthoate polyprenyltransferase: Oweho_0329.
Step 9: Demethylmenaquinol <=> Menaquinol. Demethylmenaquinol + S-Adenosyl-L-methionine <=> Menaquinol + S-Adenosyl-L-homocysteine (R09736, EC 2.1.1.163). Catalysed by demethylmenaquinone methyltransferase / 2-methoxy-6-polyprenyl-1,4-benzoquinol methylase: Oweho_1507.

[NAD biosynthesis, tryptophan => quinolinate => NAD (module M00912, partly present)]
Step 1: L-Tryptophan <=> L-Formylkynurenine. L-Tryptophan + Oxygen <=> L-Formylkynurenine (R00678, EC 1.13.11.11). Catalysed by tryptophan 2,3-dioxygenase: Oweho_2749, Oweho_3471.
Step 2: L-Formylkynurenine <=> L-Kynurenine. Reaction R01959. No gene is listed for this step.
Step 3: L-Kynurenine <=> 3-Hydroxy-L-kynurenine. L-Kynurenine + Oxygen + NADPH + H+ <=> 3-Hydroxy-L-kynurenine + NADP+ + H2O (R01960, EC 1.14.13.9). Catalysed by kynurenine 3-monooxygenase: Oweho_1808.
Step 4: 3-Hydroxy-L-kynurenine <=> 3-Hydroxyanthranilate. 3-Hydroxy-L-kynurenine + H2O <=> 3-Hydroxyanthranilate + L-Alanine (R02668, EC 3.7.1.3). Catalysed by kynureninase: Oweho_1809.
Step 5: 3-Hydroxyanthranilate <=> 2-Amino-3-carboxymuconate semialdehyde. 3-Hydroxyanthranilate + Oxygen <=> 2-Amino-3-carboxymuconate semialdehyde (R02665, EC 1.13.11.6). Catalysed by 3-hydroxyanthranilate 3,4-dioxygenase: Oweho_2638.
Step 6: 2-Amino-3-carboxymuconate semialdehyde <=> Quinolinate. Quinolinate + H2O <=> 2-Amino-3-carboxymuconate semialdehyde (R04293). Non-enzymatic.
Step 7: Quinolinate <=> Nicotinate D-ribonucleotide. Reaction R03348 (Oweho_1383), as in step 3 of module M00115.
Step 8: Nicotinate D-ribonucleotide <=> Deamino-NAD+. Reaction R03005 (Oweho_2140), as in step 4 of module M00115.
Step 9: Deamino-NAD+ <=> NAD+. Reaction R00189 (Oweho_2838), as in step 5 of module M00115.

[Shikimate pathway, phosphoenolpyruvate + erythrose-4P => chorismate (module M00022, partly present)]
Step 1: Phosphoenolpyruvate + D-Erythrose 4-phosphate <=> 2-Dehydro-3-deoxy-D-arabino-heptonate 7-phosphate. Phosphoenolpyruvate + D-Erythrose 4-phosphate + H2O <=> 2-Dehydro-3-deoxy-D-arabino-heptonate 7-phosphate + Orthophosphate (R01826, EC 2.5.1.54). Catalysed by 3-deoxy-7-phosphoheptulonate synthase: Oweho_3103.
Step 2: 2-Dehydro-3-deoxy-D-arabino-heptonate 7-phosphate <=> 3-Dehydroquinate. 2-Dehydro-3-deoxy-D-arabino-heptonate 7-phosphate <=> 3-Dehydroquinate + Orthophosphate (R03083, EC 4.2.3.4). Catalysed by 3-dehydroquinate synthase: Oweho_1825.
Step 3: 3-Dehydroquinate <=> 3-Dehydroshikimate. 3-Dehydroquinate <=> 3-Dehydroshikimate + H2O (R03084, EC 4.2.1.10). Catalysed by 3-dehydroquinate dehydratase II: Oweho_1098.
Step 4: 3-Dehydroshikimate <=> Shikimate. Reaction R02413. No gene is listed for this step.
Step 5: Shikimate <=> Shikimate 3-phosphate. ATP + Shikimate <=> ADP + Shikimate 3-phosphate (R02412, EC 2.7.1.71). Catalysed by shikimate kinase: Oweho_0497.
Step 6: Shikimate 3-phosphate <=> 5-O-(1-Carboxyvinyl)-3-phosphoshikimate. Phosphoenolpyruvate + Shikimate 3-phosphate <=> Orthophosphate + 5-O-(1-Carboxyvinyl)-3-phosphoshikimate (R03460, EC 2.5.1.19). Catalysed by 3-phosphoshikimate 1-carboxyvinyltransferase: Oweho_1824.
Step 7: 5-O-(1-Carboxyvinyl)-3-phosphoshikimate <=> Chorismate. 5-O-(1-Carboxyvinyl)-3-phosphoshikimate <=> Chorismate + Orthophosphate (R01714, EC 4.2.3.5). Catalysed by chorismate synthase: Oweho_0374.

[De novo pyrimidine biosynthesis, glutamine (+ PRPP) => UMP (module M00051, partly present)]
Step 1: L-Glutamine <=> Carbamoyl phosphate. 2 ATP + L-Glutamine + HCO3- + H2O <=> 2 ADP + Orthophosphate + L-Glutamate + Carbamoyl phosphate (R00575, EC 6.3.5.5). Catalysed by carbamoyl-phosphate synthase large subunit: Oweho_1405; carbamoyl-phosphate synthase small subunit: Oweho_3087.
Step 2: Carbamoyl phosphate <=> N-Carbamoyl-L-aspartate. Carbamoyl phosphate + L-Aspartate <=> Orthophosphate + N-Carbamoyl-L-aspartate (R01397, EC 2.1.3.2). Catalysed by aspartate carbamoyltransferase catalytic subunit: Oweho_0423.
Step 3: N-Carbamoyl-L-aspartate <=> (S)-Dihydroorotate. (S)-Dihydroorotate + H2O <=> N-Carbamoyl-L-aspartate (R01993, EC 3.5.2.3). Catalysed by dihydroorotase: Oweho_1970, Oweho_3522.
Step 4: (S)-Dihydroorotate <=> Orotate. (S)-Dihydroorotate + Quinone <=> Orotate + Hydroquinone (R01868, EC 1.3.5.2). Catalysed by dihydroorotate dehydrogenase: Oweho_0913.
Step 5: Orotate + 5-Phospho-alpha-D-ribose 1-diphosphate <=> Orotidine 5'-phosphate. Orotidine 5'-phosphate + Diphosphate <=> Orotate + 5-Phospho-alpha-D-ribose 1-diphosphate (R01870, EC 2.4.2.10). Catalysed by orotate phosphoribosyltransferase: Oweho_1563.
Step 6: Orotidine 5'-phosphate <=> UMP. Orotidine 5'-phosphate <=> UMP + CO2 (R00965, EC 4.1.1.23). Catalysed by orotidine-5'-phosphate decarboxylase: Oweho_1425.

[Tryptophan metabolism, tryptophan => kynurenine => 2-aminomuconate (module M00038, partly present)]
Step 1: L-Tryptophan <=> L-Formylkynurenine. Reaction R00678 (Oweho_2749, Oweho_3471), as in step 1 of module M00912.
Step 2: L-Formylkynurenine <=> L-Kynurenine. Reaction R01959. No gene is listed for this step.
Step 3: L-Kynurenine <=> 3-Hydroxy-L-kynurenine. Reaction R01960 (Oweho_1808), as in step 3 of module M00912.
Step 4: 3-Hydroxy-L-kynurenine <=> 3-Hydroxyanthranilate. Reaction R02668 (Oweho_1809), as in step 4 of module M00912.
Step 5: 3-Hydroxyanthranilate <=> 2-Amino-3-carboxymuconate semialdehyde. Reaction R02665 (Oweho_2638), as in step 5 of module M00912.
Step 6: 2-Amino-3-carboxymuconate semialdehyde <=> 2-Aminomuconate semialdehyde. 2-Amino-3-carboxymuconate semialdehyde <=> 2-Aminomuconate semialdehyde + CO2 (R04323, EC 4.1.1.45). Catalysed by aminocarboxymuconate-semialdehyde decarboxylase: Oweho_2635.
Step 7: 2-Aminomuconate semialdehyde <=> 2-Aminomuconate. 2-Aminomuconate semialdehyde + NAD+ + H2O <=> 2-Aminomuconate + H+ + NADH (R03889, EC 1.2.1.32). Catalysed by aminomuconate-semialdehyde/2-hydroxymuconate-6-semialdehyde dehydrogenase: Oweho_2603.

[Arginine biosynthesis, glutamate => acetylcitrulline => arginine (module M00845, partly present)]
Step 1: L-Glutamate <=> N-Acetyl-L-glutamate. Reaction R00259. No gene is listed for this step.
Step 2: N-Acetyl-L-glutamate <=> N-Acetyl-L-glutamate 5-phosphate. ATP + N-Acetyl-L-glutamate <=> ADP + N-Acetyl-L-glutamate 5-phosphate (R02649, EC 2.7.2.8). Catalysed by acetylglutamate kinase: Oweho_3499.
Step 3: N-Acetyl-L-glutamate 5-phosphate <=> N-Acetyl-L-glutamate 5-semialdehyde. N-Acetyl-L-glutamate 5-semialdehyde + Orthophosphate + NADP+ <=> N-Acetyl-L-glutamate 5-phosphate + NADPH + H+ (R03443, EC 1.2.1.38). Catalysed by N-acetyl-gamma-glutamyl-phosphate reductase: Oweho_3502.
Step 4: N-Acetyl-L-glutamate 5-semialdehyde <=> N-Acetylornithine. N-Acetylornithine + 2-Oxoglutarate <=> N-Acetyl-L-glutamate 5-semialdehyde + L-Glutamate (R02283, EC 2.6.1.11). Catalysed by acetylornithine/N-succinyldiaminopimelate aminotransferase: Oweho_3501.
Step 5: N-Acetylornithine + Carbamoyl phosphate <=> N-Acetyl-L-citrulline. Reaction R07245. No gene is listed for this step.
Step 6: N-Acetyl-L-citrulline <=> L-Citrulline. N-Acetyl-L-citrulline + H2O <=> Acetate + L-Citrulline (R09107, EC 3.5.1.16). Catalysed by acetylornithine deacetylase: Oweho_3498.
Step 7: L-Citrulline + L-Aspartate <=> N-(L-Arginino)succinate. ATP + L-Citrulline + L-Aspartate <=> AMP + Diphosphate + N-(L-Arginino)succinate (R01954, EC 6.3.4.5). Catalysed by argininosuccinate synthase: Oweho_3503.
Step 8: N-(L-Arginino)succinate <=> L-Arginine + Fumarate. N-(L-Arginino)succinate <=> Fumarate + L-Arginine (R01086, EC 4.3.2.1). Catalysed by argininosuccinate lyase: Oweho_3497.

[PreQ1 biosynthesis, GTP => 7-Aminomethyl-7-deazaguanine (module M00988, partly present)]
Step 1: GTP <=> Formamidopyrimidine nucleoside triphosphate. Reaction R00428 (Oweho_3132), as in step 1 of module M00126.
Step 2: Formamidopyrimidine nucleoside triphosphate <=> 2,5-Diaminopyrimidine nucleoside triphosphate. Reaction R05046 (Oweho_3132), as in step 2 of module M00126.
Step 3: 2,5-Diaminopyrimidine nucleoside triphosphate <=> 2,5-Diamino-6-(5'-triphosphoryl-3',4'-trihydroxy-2'-oxopentyl)-amino-4-oxopyrimidine. Reaction R05048 (Oweho_3132), as in step 3 of module M00126.
Step 4: 2,5-Diamino-6-(5'-triphosphoryl-3',4'-trihydroxy-2'-oxopentyl)-amino-4-oxopyrimidine <=> 7,8-Dihydroneopterin 3'-triphosphate. Reaction R04639 (Oweho_3132), as in step 4 of module M00126.
Step 5: 7,8-Dihydroneopterin 3'-triphosphate <=> 6-Carboxy-5,6,7,8-tetrahydropterin. 7,8-Dihydroneopterin 3'-triphosphate + H2O <=> 6-Carboxy-5,6,7,8-tetrahydropterin + Acetaldehyde + Triphosphate (R09959, EC 4.1.2.50). Catalysed by 6-pyruvoyltetrahydropterin/6-carboxytetrahydropterin synthase: Oweho_1869, Oweho_3446, Oweho_3544.
Step 6: 6-Carboxy-5,6,7,8-tetrahydropterin <=> 7-Carboxy-7-carbaguanine. 6-Carboxy-5,6,7,8-tetrahydropterin <=> 7-Carboxy-7-carbaguanine + Ammonia (R10002, EC 4.3.99.3). Catalysed by 7-carboxy-7-deazaguanine synthase: Oweho_0792.
Step 7: 7-Carboxy-7-carbaguanine <=> 7-Cyano-7-carbaguanine. Reaction R09978. No gene is listed for this step.
Step 8: 7-Cyano-7-carbaguanine <=> 7-Aminomethyl-7-carbaguanine. Reaction R07605. No gene is listed for this step.

[Methionine biosynthesis, aspartate => homoserine => methionine (module M00017, partly present)]
Step 1: L-Aspartate <=> 4-Phospho-L-aspartate. Reaction R00480 (Oweho_1658), as in step 1 of module M00016.
Step 2: 4-Phospho-L-aspartate <=> L-Aspartate 4-semialdehyde. Reaction R02291 (Oweho_2433), as in step 2 of module M00016.
Step 3: L-Aspartate 4-semialdehyde <=> L-Homoserine. L-Homoserine + NAD+ <=> L-Aspartate 4-semialdehyde + NADH + H+ (R01773, EC 1.1.1.3). Catalysed by homoserine dehydrogenase: Oweho_2589. Alternatively: L-Homoserine + NADP+ <=> L-Aspartate 4-semialdehyde + NADPH + H+ (R01775, EC 1.1.1.3). Catalysed by homoserine dehydrogenase: Oweho_2589.
Step 4: L-Homoserine <=> O-Succinyl-L-homoserine. Reaction R01777. No gene is listed for this step.
Step 5: O-Succinyl-L-homoserine <=> L-Cystathionine. Reaction R03260. No gene is listed for this step.
Step 6: From the product of step 3: L-Homoserine <=> O-Phospho-L-homoserine. Reaction R01771. No gene is listed for this step.
Step 7: O-Phospho-L-homoserine <=> L-Cystathionine. Reaction R13363. No gene is listed for this step.
Step 8: L-Cystathionine <=> L-Homocysteine. Reaction R01286. No gene is listed for this step.
Step 9: L-Homocysteine <=> L-Methionine. 5-Methyltetrahydrofolate + L-Homocysteine <=> Tetrahydrofolate + L-Methionine (R00946, EC 2.1.1.13). Catalysed by 5-methyltetrahydrofolate--homocysteine methyltransferase: Oweho_3155, Oweho_3157.

[Pyrimidine deoxyribonucleotide biosynthesis, UDP => dTTP (module M00938, partly present)]
Step 1: UDP <=> dUDP. Reaction R02018 (Oweho_0460, Oweho_2707, Oweho_2706), as in step 7 of module M00053.
Step 2: dUDP <=> dUTP. Reaction R02331 (Oweho_1057), as in step 8 of module M00053.
Step 3: dUTP <=> dUMP. dUTP + H2O <=> dUMP + Diphosphate (R02100, EC 3.6.1.23). Catalysed by dUTP diphosphatase: Oweho_2545.
Step 4: dUMP <=> dTMP. dUMP + 5,10-Methylenetetrahydrofolate <=> Dihydrofolate + dTMP (R02101, EC 2.1.1.45). Catalysed by thymidylate synthase: Oweho_2964.
Step 5: dTMP <=> dTDP. Reaction R02094. No gene is listed for this step.
Step 6: dTDP <=> dTTP. ATP + dTDP <=> ADP + dTTP (R02093, EC 2.7.4.6). Catalysed by nucleoside-diphosphate kinase: Oweho_1057.

[Tyrosine degradation, tyrosine => homogentisate (module M00044, partly present)]
Step 1: L-Tyrosine <=> 3-(4-Hydroxyphenyl)pyruvate. L-Tyrosine + 2-Oxoglutarate <=> 3-(4-Hydroxyphenyl)pyruvate + L-Glutamate (R00734, EC 2.6.1.1, 2.6.1.9). Catalysed by aspartate aminotransferase: Oweho_0353, Oweho_1038, Oweho_1503; histidinol-phosphate aminotransferase: Oweho_3494.
Step 2: 3-(4-Hydroxyphenyl)pyruvate <=> Homogentisate. 3-(4-Hydroxyphenyl)pyruvate + Oxygen <=> Homogentisate + CO2 (R02521, EC 1.13.11.27). Catalysed by 4-hydroxyphenylpyruvate dioxygenase: Oweho_2014.
Step 3: Homogentisate <=> 4-Maleylacetoacetate. Homogentisate + Oxygen <=> 4-Maleylacetoacetate (R02519, EC 1.13.11.5). Catalysed by homogentisate 1,2-dioxygenase: Oweho_2010.
Step 4: 4-Maleylacetoacetate <=> 4-Fumarylacetoacetate. Reaction R03181. No gene is listed for this step.
Step 5: 4-Fumarylacetoacetate <=> Acetoacetate + Fumarate. Acetoacetate + Fumarate <=> 4-Fumarylacetoacetate + H2O (R01364, EC 3.7.1.2). Catalysed by fumarylacetoacetase: Oweho_0924.

[Pantothenate biosynthesis, valine/L-aspartate => pantothenate (module M00119, partly present)]
Step 1: L-Valine <=> 3-Methyl-2-oxobutanoic acid. L-Valine + 2-Oxoglutarate <=> 3-Methyl-2-oxobutanoic acid + L-Glutamate (R01214, EC 2.6.1.42). Catalysed by branched-chain amino acid aminotransferase: Oweho_0623, Oweho_3148.
